seed:Ethanolamine utilization in Pseudomonas putida KT2440
Subsystem of Pseudomonas putida KT2440 merged with RP_model_1_4 (brsynth/rptools), a genome-scale metabolic model of Pseudomonas putida KT2440. It holds 3 reactions and 2 genes.

1. R3E60B554, EC 2.7.2.1, 2.7.2.15
   acetate + ATP ⇌ acetyl phosphate + ADP  (cytoplasm)
   Rhea 11352, 11353; KEGG R00315; MetaNetX MNXR95269

2. REA1C9317, EC 2.3.1.8
   CoA + acetyl phosphate ⇌ acetyl-CoA + phosphate  (cytoplasm)
   Genes: PTA_PSEPK
   Rhea 19521, 19522; KEGG R00230; MetaNetX MNXR103319

3. R60B0BE3, EC 1.2.1.10
   CoA + acetaldehyde + NAD(+) ⇌ H(+) + NADH + acetyl-CoA  (cytoplasm)
   Genes: pWW0_093
   Rhea 23288, 23289; KEGG R00228; MetaNetX MNXR95210